Rhodosporidium toruloides-GEM_v1.3.0 (ranaabarghout/kinGEMs): Inositol phosphate metabolism
Organism: Rhodotorula toruloides NP11
7 reactions and 4 genes.
The model file names no subsystems; reactions are grouped by the subsystem or pathway that their identifiers have in BiGG, VMH, KEGG or MetaCyc, so a group may be only a fragment of its pathway.

1. inositol-1,4,5-triphosphate 6-kinase, nucleus (r_0574), EC 2.7.1.151
   1D-myo-inositol 1,4,5-trisphosphate + ATP + H+ => 1D-myo-inositol 1,4,5,6-tetrakisphosphate + ADP  (nucleus)
   Genes: RHTO_06284
   Note: Included by getModelFromHomology

2. inositol-1,4,5,6- tetrakisphosphate 3-kinase, nucleus (r_0573), EC 2.7.1.151
   1D-myo-inositol 1,4,5,6-tetrakisphosphate + ATP + H+ => ADP + myo-inositol 1,3,4,5,6-pentakisphosphate  (nucleus)
   Genes: RHTO_06284
   Note: Included by getModelFromHomology

3. inositol-1,4,5-trisphosphate 3-kinase, nucleus (r_0575), EC 2.7.1.151
   1D-myo-inositol 1,4,5-trisphosphate + ATP + H+ => 1D-myo-inositol 1,3,4,5-tetrakisphosphate + ADP  (nucleus)
   Genes: RHTO_06284
   Note: Included by getModelFromHomology

4. inositol-1,3,4,5-triphosphate 6-kinase, nucleus (r_0572), EC 2.7.1.151
   1D-myo-inositol 1,3,4,5-tetrakisphosphate + ATP + H+ => ADP + myo-inositol 1,3,4,5,6-pentakisphosphate  (nucleus)
   Genes: RHTO_06284
   Note: Included by getModelFromHomology

5. myo-inositol-1-phosphate synthase (r_0758), EC 5.5.1.4
   D-glucose 6-phosphate => 1D-myo-inositol 1-phosphate  (cytoplasm)
   Genes: RHTO_06468
   Note: Included by getModelFromHomology

6. myo-inositol 1-phosphatase (r_0757), EC 3.1.3.25
   1D-myo-inositol 1-phosphate + H2O => myo-inositol + phosphate  (cytoplasm)
   Genes: RHTO_05640
   Note: Included by getModelFromHomology

7. triose-phosphate isomerase (r_1054), EC 5.3.1.1
   dihydroxyacetone phosphate => glyceraldehyde 3-phosphate  (cytoplasm)
   Genes: RHTO_01329
   Note: Included by getModelFromHomology